# Cardiolipin Biosynthesis CL(10:0/12:0/18:0/18:0) (PW003847)

Organism: Saccharomyces cerevisiae S288C
Source: YMDB

## Proteins
Probable 1-acyl-sn-glycerol-3-phosphate acyltransferase (SLC1, YDL052C, P33333); Glycerol-3-phosphate O-acyltransferase 1 (GPT1, YBL011W, P32784); Glycerol-3-phosphate O-acyltransferase 2 (GPT2, YKR067W, P36148); Lysophospholipid acyltransferase (ALE1, YOR175C, Q08548); CDP-diacylglycerol--glycerol-3-phosphate 3-phosphatidyltransferase (PGS1, YCL004W, P25578); Phosphatidate cytidylyltransferase (CDS1, YBR029C, P38221); Cardiolipin synthase (CRD1, YDL142C, Q07560); Lipase 5 (TGL5, YOR081C, Q12043); Lipase 4 (TGL4, YKR089C, P36165); Phosphatidylglycerophosphatase GEP4, mitochondrial (GEP4, YHR100C, P38812); Taz1p (N1NWI7); Cld1p (N1P9W4); Mitochondrial distribution and morphology protein 35 (MDM35, YKL053C-A, O60200); Mitochondrial distribution and morphology protein 10 (MDM10, YAL010C, P18409); Maintenance of mitochondrial morphology protein 1 (MMM1, YLL006W, P41800); Mitochondrial distribution and morphology protein 34 (MDM34, YGL219C, P53083); Phosphatidate cytidylyltransferase, mitochondrial (TAM41, YGR046W, P53230); Protein UPS1, mitochondrial (UPS1, YLR193C, Q05776); Lysophosphatidic acid:oleoyl-CoA acyltransferase 1 (LOA1, YPR139C, Q06508); Mitochondrial distribution and morphology protein 12 (MDM12, YOL009C, Q92328)

## Metabolites
Coenzyme A; Glycerol 3-phosphate; Pyrophosphate; LPA(16:0/0:0); Cytidine triphosphate; Palmityl-CoA; Dihydroxyacetone phosphate; Cytidine monophosphate; NADPH; NADP; hexadec-2-enoyl-CoA; palmitoyl-CoA; hydron; water; phosphate; PA(16:0/16:1(9Z)); CL(10:0/12:0/18:0/18:0); 1-MLCL(0:0/12:0/18:0/18:0); 2-MLCL(12:0/18:0/18:0/0:0); CDP-DG(10:0/12:0); CDP-DG(18:0/18:0); PA(10:0/12:0); PGP(16:0/16:0); PG(16:0/16:0); Glycerone phosphate

## Reactions of these enzymes among the pathway's metabolites
1. PA(10:0/12:0) + Hydrogen Ion + Cytidine triphosphate => Pyrophosphate + CDP-DG(10:0/12:0); enzyme: Phosphatidate cytidylyltransferase (CDS1), Phosphatidate cytidylyltransferase, mitochondrial (TAM41)
2. CDP-DG(10:0/12:0) + Glycerol 3-phosphate => PGP(16:0/16:0) + Hydrogen Ion + Cytidine monophosphate; enzyme: CDP-diacylglycerol--glycerol-3-phosphate 3-phosphatidyltransferase (PGS1)
3. PGP(16:0/16:0) + water => phosphate + PG(16:0/16:0); enzyme: Phosphatidylglycerophosphatase GEP4, mitochondrial (GEP4)
4. PG(16:0/16:0) + CDP-DG(18:0/18:0) => Cytidine monophosphate + Hydrogen Ion + CL(10:0/12:0/18:0/18:0); enzyme: Cardiolipin synthase (CRD1)
5. CL(10:0/12:0/18:0/18:0) => 1-MLCL(0:0/12:0/18:0/18:0); enzyme: Cld1p (N1P9W4)
6. 2-MLCL(12:0/18:0/18:0/0:0) => CL(10:0/12:0/18:0/18:0); enzyme: Taz1p (N1NWI7)